bin5.mdl (vicru93/Community-scale-metabolic-modelling-in-AD): Starch and sucrose metabolism
Organism: an organism or community that the file does not name
6 reactions and 12 genes.
The model file names no subsystems; reactions are grouped by the subsystem or pathway that their identifiers have in BiGG, VMH, KEGG or MetaCyc, so a group may be only a fragment of its pathway.

- ATP + Glucose-1-phosphate → PPi + ADPglucose in the cytosol. ATP:alpha-D-glucose-1-phosphate adenylyltransferase (EC 2.7.7.27), encoded by bin5.fa_assembly.RAST.CDS.1010 and bin5.fa_assembly.RAST.CDS.1010_mRNA and bin5.fa_assembly.RAST.CDS.1011 and bin5.fa_assembly.RAST.CDS.1011_mRNA.
- Maltose + Amylotriose ⇌ D-Glucose + Maltotetraose in the cytosol. Amylomaltase (maltotriose) (EC 3.2.1.20, 2.4.1.8, 4.2.1.131, 2.4.1.25), encoded by bin5.fa_assembly.RAST.CDS.1130 and bin5.fa_assembly.RAST.CDS.1130_mRNA.
- Maltose + Maltotetraose ⇌ D-Glucose + Maltopentaose in the cytosol. Amylomaltase (maltotetraose) (EC 3.2.1.20, 2.4.1.8, 4.2.1.131, 2.4.1.25), encoded by bin5.fa_assembly.RAST.CDS.1130 and bin5.fa_assembly.RAST.CDS.1130_mRNA.
- Maltose + Maltopentaose ⇌ D-Glucose + Maltohexaose in the cytosol. Amylomaltase (maltopentaose) (EC 3.2.1.20, 2.4.1.8, 4.2.1.131, 2.4.1.25), encoded by bin5.fa_assembly.RAST.CDS.1130 and bin5.fa_assembly.RAST.CDS.1130_mRNA.
- H2O + 6-Phosphosucrose ⇌ D-glucose-6-phosphate + D-Fructose in the cytosol. Sucrose 6-phosphate fructohydrolase (EC 3.2.1.26), encoded by bin5.fa_assembly.RAST.CDS.314_mRNA and bin5.fa_assembly.RAST.CDS.314 and bin5.fa_assembly.RAST.CDS.311 and bin5.fa_assembly.RAST.CDS.311_mRNA.
- H2O + CELB → 2 D-Glucose in the cytosol. cellobiose glucohydrolase (EC 3.2.1.74, 3.2.1.21), encoded by bin5.fa_assembly.RAST.CDS.544 and bin5.fa_assembly.RAST.CDS.544_mRNA.